MEint1953Balanced (celawson87/reverseEcology): polyprenyl synthesis|Nonmevalonate Branch of Isoprenoid Biosynthesis|Isoprenoid Biosynthesis
Organism: an organism or community that the file does not name
7 reactions and 5 genes.

1. ATP: 4-(Cytidine 5'-diphospho)-2-C-methyl-D-erythritol (rxn03908), EC 2.7.1.148
   ATP + 4--cytidine5-diphospho-2-C-methyl-D-erythritol <=> ADP + 2-phospho-4--cytidine5-diphospho-2-C-methyl-D-erythritol  (cytoplasm)
   Genes: kb|g.236103.CDS.221

2. 2-Phospho-4-(cytidine 5'-diphospho)-2-C-methyl-D-erythritol (rxn03910), EC 4.6.1.12
   2-phospho-4--cytidine5-diphospho-2-C-methyl-D-erythritol <=> 2-C-methyl-D-erythritol2-4-cyclodiphosphate + CMP  (cytoplasm)
   Genes: kb|g.236103.CDS.1690

3. 1-Deoxy-D-xylulose-5-phosphate isomeroreductase (rxn03958), EC 1.1.1.267
   NADP + 2-C-methyl-D-erythritol4-phosphate <=> H+ + NADPH + 1-deoxy-D-xylulose5-phosphate  (cytoplasm)
   Genes: kb|g.236103.CDS.1418

4. isopentenyl-diphosphate:NAD(P)+ oxidoreductase (rxn04113), EC 1.17.1.2
   H+ + NADPH + 1-Hydroxy-2-methyl-2-butenyl 4-diphosphate => H2O + NADP + Isopentenyldiphosphate  (cytoplasm)
   Genes: kb|g.236103.CDS.1764 or kb|g.236103.CDS.2216

5. dimethyallyl diphosphate:NADP+ oxidoreductase (rxn04996), EC 1.17.1.2
   H2O + NADP + DMAPP => H+ + NADPH + 1-Hydroxy-2-methyl-2-butenyl 4-diphosphate  (cytoplasm)
   Genes: kb|g.236103.CDS.1764 or kb|g.236103.CDS.2216

6. 1-hydroxy-2-methyl-2-(E)-butenyl 4-diphosphate reductase (ipdp) (rxn08756), EC 1.17.1.2
   H+ + NADH + 1-Hydroxy-2-methyl-2-butenyl 4-diphosphate => H2O + NAD + Isopentenyldiphosphate  (cytoplasm)
   Genes: kb|g.236103.CDS.1764 or kb|g.236103.CDS.2216

7. 1-hydroxy-2-methyl-2-(E)-butenyl 4-diphosphate reductase (dmpp) (rxn08352), EC 1.17.1.2
   H+ + NADH + 1-Hydroxy-2-methyl-2-butenyl 4-diphosphate => H2O + NAD + DMAPP  (cytoplasm)
   Genes: kb|g.236103.CDS.1764 or kb|g.236103.CDS.2216